One subsystem of Path2Models BMID000000140523, a genome-scale metabolic model of Corynebacterium diphtheriae (strain ATCC 27012 / C7 (beta)): 19 reactions and 24 genes.
The model assigns no subsystems; reactions are grouped by the KEGG pathway of their KEGG reaction, so a group may be only a fragment of its pathway. Arrows are two-way because the pipeline did not curate directions.

- H2O + cis-aconitate(3-) <-> isocitrate(3-) in the intracellular. isocitrate hydro-lyase (cis-aconitate-forming) (EC 4.2.1.3), encoded by CDC7B_1278.
- H2O + cis-aconitate(3-) <-> citrate in the intracellular. citrate hydro-lyase (cis-aconitate-forming) (EC 4.2.1.3, 4.2.1.4), encoded by CDC7B_1278 or MetaCyc_GHGE_1314_MONOMER.
- H2O + acetyl-CoA(4-) + oxaloacetate <-> H(+) + CoA + citrate in the intracellular. acetyl-CoA:oxaloacetate C-acetyltransferase (thioester-hydrolysing) (EC 2.3.3.1, 2.3.3.3, 4.1.3.7), encoded by CDC7B_0728 or CDC7B_0765 or MetaCyc_GHGE_749_MONOMER.
- H(+) + L-glutamine zwitterion + ADP + phosphate <-> NH4(+) + ATP + L-glutamate in the intracellular. L-Glutamate:ammonia ligase (ADP-forming) (EC 6.3.1.2), encoded by CDC7B_1641 or CDC7B_1654 or MetaCyc_GHGE_1682_MONOMER or MetaCyc_GHGE_1695_MONOMER.
- glycine + (6S)-5,6,7,8-tetrahydrofolate + NAD(+) <-> NADH(2-) + CO(2) + NH4(+) + (6R)-5,10-methylenetetrahydrofolate in the intracellular. glycine synthase (EC 1.4.4.2, 1.8.1.4, 2.1.2.10), encoded by MetaCyc_GHGE_327_MONOMER.
- (6R)-5,10-methylenetetrahydrofolate + H2O + glycine <-> L-serine + (6S)-5,6,7,8-tetrahydrofolate in the intracellular. 5,10-Methylenetetrahydrofolate:glycine hydroxymethyltransferase (EC 2.1.2.1), encoded by CDC7B_0847 or MetaCyc_GHGE_871_MONOMER.
- L-serine + glyoxylate <-> glycine + 3-hydroxypyruvate in the intracellular. L-Serine:glyoxylate aminotransferase (EC 2.6.1.45), encoded by CDC7B_0847.
- H(+) + 3-hydroxypyruvate + NADPH <-> D-glycerate + NADP(+) in the intracellular. D-Glycerate:NADP+ 2-oxidoreductase (EC 1.1.1.79, 1.1.1.81, 1.1.1.92), no gene assigned.
- H(+) + 3-phospho-D-glycerate + ADP <-> D-glycerate + ATP in the intracellular. ATP:(R)-glycerate 3-phosphotransferase (EC 2.7.1.31), encoded by CDC7B_1546 or MetaCyc_GHGE_1587_MONOMER.
- H2O + 10-formyltetrahydrofolate(2-) <-> H(+) + formate + (6S)-5,6,7,8-tetrahydrofolate in the intracellular. 10-Formyltetrahydrofolate amidohydrolase (EC 3.5.1.10), no gene assigned.
- H(+) + NADH(2-) + oxaloacetate <-> NAD(+) + (S)-malate in the intracellular. (S)-malate:NAD+ oxidoreductase (EC 1.1.1.299, 1.1.1.37, 1.1.1.38), encoded by CDC7B_1769.
- CoA + ATP + (S)-malate <-> (S)-malyl-CoA + ADP + phosphate in the intracellular. (S)-Malate:CoA ligase (ADP-forming) (EC 6.2.1.9), no gene assigned.
- acetyl-CoA(4-) + glyoxylate <-> (S)-malyl-CoA in the intracellular. (3S)-3-carboxy-3-hydroxypropanoyl-CoA glyoxylate-lyase (acetyl-CoA-forming) (EC 4.1.3.24), encoded by MetaCyc_GHGE_787_MONOMER.
- succinyl-CoA(5-) <-> (R)-methylmalonyl-CoA(5-) in the intracellular. (R)-Methylmalonyl-CoA CoA-carbonylmutase (EC 5.4.99.2), encoded by CDC7B_1268 or CDC7B_1269.
- (R)-methylmalonyl-CoA(5-) <-> (S)-methylmalonyl-CoA(5-) in the intracellular. Methylmalonyl-CoA epimerase (EC 5.1.99.1), encoded by CDC7B_0975.
- H(+) + (S)-methylmalonyl-CoA(5-) + ADP + phosphate <-> ATP + bicarbonate + propionyl-CoA(4-) in the intracellular. Propanoyl-CoA:carbon-dioxide ligase (ADP-forming) (EC 6.4.1.3), encoded by CDC7B_0612 or CDC7B_0615.
- 2 H2O + dioxygen <-> 2 hydrogen peroxide in the intracellular. hydrogen-peroxide:hydrogen-peroxide oxidoreductase (EC 1.11.1.21, 1.11.1.6), encoded by CDC7B_0234 or MetaCyc_GHGE_246_MONOMER.
- (2S)-ethylmalonyl-CoA <-> (S)-ethylmalonyl-CoA in the intracellular. (2S)-ethylmalonyl-CoA epimerase (EC 5.1.99.1), encoded by CDC7B_0975.
- H2O + 2-phosphonatoglycolate(3-) <-> glycolate + phosphate in the intracellular. 2-Phosphoglycolate phosphohydrolase (EC 3.1.3.18), encoded by MetaCyc_GHGE_1707_MONOMER.

Genes: CDC7B_1278, MetaCyc_GHGE_1314_MONOMER, CDC7B_0728, CDC7B_0765, MetaCyc_GHGE_749_MONOMER, CDC7B_1769, CDC7B_1641, CDC7B_1654, MetaCyc_GHGE_1682_MONOMER, MetaCyc_GHGE_1695_MONOMER, CDC7B_1546, MetaCyc_GHGE_1587_MONOMER, CDC7B_0847, MetaCyc_GHGE_871_MONOMER, CDC7B_1268, CDC7B_1269, CDC7B_0975, CDC7B_0612, CDC7B_0615, CDC7B_0234, MetaCyc_GHGE_246_MONOMER, MetaCyc_GHGE_327_MONOMER, MetaCyc_GHGE_1707_MONOMER, MetaCyc_GHGE_787_MONOMER

Subsystem: Glyoxylate and dicarboxylate metabolism